AGORA2 Staphylococcus aureus M1198: Reactions with no subsystem
Organism: Staphylococcus aureus M1198
13 reactions and 19 genes.

- ADP [cytosol] + 4 H+ [extracellular space] + phosphate [cytosol] → ATP [cytosol] + H2O [cytosol] + 3 H+ [cytosol]. ATP synthase (four protons for one ATP) (EC 3.6.3.14), encoded by U73_RS10270 and unknown genes and U73_RS10280 and U73_RS10265 and U73_RS10275 and U73_RS10285.
- 2 H+ [cytosol] + 0.5 O2 [cytosol] + Ubiquinol-8 [cytosol] → H2O [cytosol] + 2 H+ [extracellular space] + Ubiquinone-8 [cytosol]. cytochrome oxidase bd (ubiquinol-8: 2 protons) (EC 1.10.3.14), encoded by 1158474.3.171_17.peg or 1158474.3.172.peg.
- Hydrogen [cytosol] + 2 H+ [cytosol] + Ubiquinone-8 [cytosol] → 2 H+ [extracellular space] + Ubiquinol-8 [cytosol]. hydrogenase (ubiquinone-8: 2 protons) (EC 1.12.99.6), encoded by unknown genes and U73_RS04935 and unknown genes.
- H+ + NADH + Ubiquinone-8 → NAD+ + Ubiquinol-8 in the cytosol. NADH dehydrogenase (ubiquinone-8 ) (EC 1.6.5.3), encoded by (U73_RS04225 or U73_RS04210) or U73_RS15320.
- 2 H+ [cytosol] + Nitrate [cytosol] + Ubiquinol-8 [cytosol] → H2O [cytosol] + 2 H+ [extracellular space] + Nitrite [cytosol] + Ubiquinone-8 [cytosol]. Nitrate reductase (Ubiquinol-8) (EC 1.7.99.4), encoded by 1158474.3.1515_3.peg or 1158474.3.1516_4.peg or 1158474.3.1517_2.peg or 1158474.3.1518_1.peg.
- 4 H+ [cytosol] + Menaquinol 8 [cytosol] + 0.5 O2 [cytosol] → H2O [cytosol] + 4 H+ [extracellular space] + Menaquinone 8 [cytosol]. Cytochrome oxidase, proton pump (Menaquinol) (EC 1.10.3.12), encoded by 1158474.3.143_10.peg or 1158474.3.144_9.peg or 1158474.3.145_11.peg or 1158474.3.146_12.peg.
- H+ + Menaquinone 8 + NADH → Menaquinol 8 + NAD+ in the cytosol. NADH dehydrogenase (menaquinone-8 & 0 protons) (EC 1.6.5.3), encoded by (U73_RS04210 or U73_RS04225) or U73_RS15320.
- 2 H+ [cytosol] + Menaquinol 8 [cytosol] + 0.5 O2 [cytosol] → H2O [cytosol] + 2 H+ [extracellular space] + Menaquinone 8 [cytosol]. cytochrome oxidase bd (menaquinol-8: 2 protons) (EC 1.10.3.12), encoded by 1158474.3.171_17.peg or 1158474.3.172.peg.
- 0.0079397 10-Formyltetrahydrofolate + 0.0079397 2-Demethylmenaquinone 8 + 0.0079397 5-Methyltetrahydrofolate + 0.0079397 acyl carrier protein + 0.0018061 Peptidoglycan polymer (n subunits) + 0.0079397 Adenosylcobalamin + 0.0018061 Anteisoheptadecanoyllipoteichoic acid (n=24), linked, unsubstituted + 0.0018061 Anteisoheptadecanoyllipoteichoic acid (n=24), linked, N-acetyl-D-glucosamine + 0.0018061 Anteisoheptadecanoyllipoteichoic acid (n=24), linked, D-alanine substituted + 0.0018061 Anteisoheptadecanoyllipoteichoic acid (n=24), linked, glucose substituted + 0.26756 L-alanine + 0.0079397 S-Adenosyl-L-methionine + 0.1934 L-arginine + 0.14833 L-asparagine + 0.14833 L-aspartate + 41.2914 ATP + 0.0079397 calcium(2+) + 0.0079397 Chloride + 0.0085871 cardiolipin (tetraoctadecanoyl, n-C18:0) + 0.0085871 cardiolipin (14-methyl-hexadecanoyl, anteiso-C17) + 0.0085871 cardiolipin (15-methyl-hexadecanoyl, iso-C17) + 0.0079397 CoA + 0.0079397 Co2+ + 0.026124 CTP + 0.0079397 Cu2+ + 0.056954 L-cysteine + 0.018035 dATP + 0.0088429 dCTP + 0.0088429 dGTP + DNA replication + 0.018035 dTTP + 0.0079397 FAD + 0.0079397 Fe2+ + 0.0079397 Fe3+ + 0.261 L-glutamine + 0.261 L-glutamate + 0.40933 Glycine + 0.0018061 glycerol teichoic acid (n=45), linked, unsubstituted + 0.0018061 glycerol teichoic acid (n=45), linked, D-ala substituted + 0.0018061 glycerol teichoic acid (n=45), linked, glucose substituted + 0.0079397 Reduced glutathione + 0.042403 GTP + 41.257 H+ + 0.081948 L-histidine + 0.0018061 Isoheptadecanoyllipoteichoic acid (n=24), linked, unsubstituted + 0.0018061 Isoheptadecanoyllipoteichoic acid (n=24), linked, N-acetyl-D-glucosamine + 0.0018061 Isoheptadecanoyllipoteichoic acid (n=24), linked, D-alanine substituted + 0.0018061 Isoheptadecanoyllipoteichoic acid (n=24), linked, glucose substituted + 0.27043 L-isoleucine + 0.0079397 potassium + 0.34746 L-leucine + 0.3237 L-lysine + 0.1135 L-methionine + 0.0079397 magnesium + 0.0079397 Mn2+ + 0.0079397 Menaquinone 8 + 0.0079397 NAD+ + 0.0079397 NADP+ + 0.0085871 phosphatidylethanolamine (dioctadecanoyl, n-C18:0) + 0.0085871 Phosphatidylethanolamine (14-methyl-hexadecanoyl, anteiso-C17) + 0.0085871 Phosphatidylethanolamine (15-methyl-hexadecanoyl, iso-C17) + 0.0085871 Phosphatidylglycerol (dioctadecanoyl, n-C18:0) + 0.0085871 Phosphatidylglycerol (14-methyl-hexadecanoyl, anteiso-C17) + 0.0085871 Phosphatidylglycerol (15-methyl-hexadecanoyl, iso-C17) + 0.17619 L-phenylalanine + 0.0079397 Protoheme + 0.16103 L-proline + Protein biosynthesis + 0.0079397 Putrescine + 0.0079397 Pyridoxal 5-phosphate + 0.0079397 Ubiquinone-8 + 0.0079397 Riboflavin + RNA transcription + 0.21675 L-serine + 0.0079397 Siroheme + 0.0079397 sulfate + 0.0079397 Spermidine + 0.0018061 Stearoyllipoteichoic acid (n=24), linked, unsubstituted + 0.0018061 Stearoyllipoteichoic acid (n=24), linked, N-acetyl-D-glucosamine + 0.0018061 Stearoyllipoteichoic acid (n=24), linked, D-alanine substituted + 0.0018061 Stearoyllipoteichoic acid (n=24), linked, glucose substituted + 0.0018061 minor teichoic acid (acetylgalactosamine glucose phosphate, n=30) + 0.001806 teichuronic acid (GlcA + GalNac, 45 repeating unit) + 0.0079397 5,6,7,8-Tetrahydrofolate + 0.0079397 Thiamine diphosphate + 0.18684 L-threonine + 0.054496 L-tryptophan + 0.11104 L-tyrosine + 0.0018061 Undecaprenyl diphosphate + 0.001806 UDP-D-glucuronate + 0.028225 UTP + 0.30772 L-valine + 0.0079397 Zinc → 0.0072242 Peptidoglycan polymer (n-1 subunits) + 41.257 ADP + 0.0079397 apoprotein + Produced biomass + 0.0079397 Cobinamide + 0.0079397 5,6-Dimethylbenzimidazole + 45.354 H2O + 41.2491 phosphate + 0.1849 Diphosphate in the cytosol. bio1, no gene assigned.
- 2 H+ [cytosol] + Menaquinol 8 [cytosol] + Nitrate [cytosol] → H2O [cytosol] + 2 H+ [extracellular space] + Menaquinone 8 [cytosol] + Nitrite [cytosol]. Nitrate reductase (Menaquinol-8) (EC 1.7.99.4), encoded by 1158474.3.1515_3.peg or 1158474.3.1516_4.peg or 1158474.3.1517_2.peg or 1158474.3.1518_1.peg.
- H+ + Menaquinol 8 + Trimethylamine N-oxide → H2O + Menaquinone 8 + trimethylamine in the cytosol. Trimethylamine N-oxide reductase (menaquinol 8) (EC 1.6.6.9), no gene assigned.
- 2-Demethylmenaquinone 8 + H+ + NADH → 2-Demethylmenaquinol 8 + NAD+ in the cytosol. NADH dehydrogenase (demethylmenaquinone-8 & 0 protons) (EC 1.6.5.3), encoded by (U73_RS04225 or U73_RS04210) or U73_RS15320.
- 2-Demethylmenaquinol 8 + H+ + Trimethylamine N-oxide → 2-Demethylmenaquinone 8 + H2O + trimethylamine in the cytosol. Trimethylamine N-oxide reductase (demethylmenaquinol 8) (EC 1.6.6.9), no gene assigned.

Genes: U73_RS10270, U73_RS10280, U73_RS10265, U73_RS10275, U73_RS10285, 1158474.3.143_10.peg, 1158474.3.144_9.peg, 1158474.3.145_11.peg, 1158474.3.146_12.peg, 1158474.3.171_17.peg, 1158474.3.172.peg, U73_RS04935, U73_RS04210, U73_RS04225, U73_RS15320, 1158474.3.1515_3.peg, 1158474.3.1516_4.peg, 1158474.3.1517_2.peg, 1158474.3.1518_1.peg